1316409.3 (emmamglass/PATHGENN): Porphyrin and chlorophyll metabolism
Organism: Streptococcus sp. HSISB1
11 reactions and 16 genes.
The model file names no subsystems; reactions are grouped by the subsystem or pathway that their identifiers have in BiGG, VMH, KEGG or MetaCyc, so a group may be only a fragment of its pathway.
The model names genes by KEGG entries, such as bpsa:BBU_1201. These are probably homologs, not this organism's own genes.

1. CobT (rxn38087_c), EC 2.4.2.21
   Nicotinate ribonucleotide + Dimethylbenzimidazole ⇌ Niacin + alpha-Ribazole 5'-phosphate + H+  (cytosol)
   Genes: bpsa:BBU_1201 or bpl:BURPS1106A_1037

2. alpha-ribazole 5-phosphate phosphatase (rxn03150_c), EC 3.1.3.73
   H2O + alpha-Ribazole 5'-phosphate → alpha-Ribazole + Phosphate  (cytosol)
   Genes: lot:AXF11_05670 or thep:DYI95_010310

3. Uroporphyrinogen Iii Decarboxylase (rxn27432_c), EC 4.1.1.37
   UroporphyrinogenIII + 4 H+ → CoproporphyrinogenIII + 4 CO2  (cytosol)
   Genes: std:SPPN_02050 or sig:N596_08835

4. Coproporphyrinogen-Iii:S-Adenosyl-L-Methionine Oxidoreductase(Decarboxylating) (rxn32318_c), EC 1.3.98.3, 1.3.99.22
   2 S-Adenosyl-L-methionine + CoproporphyrinogenIII ⇌ ProtoporphyrinogenIX + 2 5'-Deoxyadenosine + 2 CO2 + 2 L-Methionine  (cytosol)
   Genes: bwh:A9C19_05950

5. RXN-10642 (rxn35415_c), EC 4.1.1.37
   UroporphyrinogenI + 4 H+ → CoproporphyrinogenI + 4 CO2  (cytosol)
   Genes: std:SPPN_02050 or sig:N596_08835

6. Anaerobic Cobalt Chelatase (rxn37661_c), EC 4.99.1.3
   Co2+ + Sirohydrochlorin ⇌ Cobalt-precorrin 2 + 2 H+  (cytosol)
   Genes: lgo:JCM16774_2166 or kal:KALB_1452

7. S-Adenosyl-L-methionine:precorrin-3B C17-methyltransferase (rxn03513_c), EC 2.1.1.131
   Precorrin 3B + S-Adenosyl-L-methionine ⇌ Precorrin 4 + S-Adenosyl-homocysteine + 2 H+  (cytosol)
   Genes: lsz:JCM16776_1553

8. precorrin-3B C17-methyltransferase (rxn04047_c), EC 2.1.1.131
   Cobalt-precorrin 3 + S-Adenosyl-L-methionine ⇌ Cobalt-precorrin 4 + S-Adenosyl-homocysteine + H+  (cytosol)
   Genes: lsz:JCM16776_1553

9. S-Adenosyl-L-Methionine:Cobalt-Precorrin-5B (C1)-Methyltransferase (rxn07587_c), EC 2.1.1.195
   Cobalt-precorrin 5B + S-Adenosyl-L-methionine ⇌ Cobalt-precorrin 6 + S-Adenosyl-homocysteine + H+  (cytosol)
   Genes: fpa:FPR_29210 or pth:PTH_0951 or fpra:CG447_11805 or fpr:FP2_02770

10. (S)-4-Amino-5-oxopentanoate 4,5-aminomutase (rxn38136_c), EC 5.4.3.8
   L-Glutamate1-semialdehyde ⇌ 5-Aminolevulinate  (cytosol)
   Genes: nah:F5544_08375

11. Ferroxidase, Iron Ii:Oxygen Oxidoreductase (rxn31826_c), EC 1.16.3.1
   4 Fe2+ + O2 + 4 H+ ⇌ 4 fe3 + 2 H2O  (cytosol)
   Genes: sif:Sinf_1432

Genes: bpsa:BBU_1201, bpl:BURPS1106A_1037, std:SPPN_02050, sig:N596_08835, lgo:JCM16774_2166, kal:KALB_1452, lsz:JCM16776_1553, fpa:FPR_29210, pth:PTH_0951, fpra:CG447_11805, fpr:FP2_02770, nah:F5544_08375, sif:Sinf_1432, lot:AXF11_05670, thep:DYI95_010310, bwh:A9C19_05950